One subsystem of Path2Models BMID000000141990, a genome-scale metabolic model of Rhodococcus erythropolis (strain PR4 / NBRC 100887): 1 reaction and 4 genes.
The model assigns no subsystems; reactions are grouped by the KEGG pathway of their KEGG reaction, so a group may be only a fragment of its pathway. Arrows are two-way because the pipeline did not curate directions.

1. Acetyl-CoA:carbon-dioxide ligase (ADP-forming), EC 6.4.1.2
   H(+) + malonyl-CoA(5-) + ADP + phosphate ⇌ acetyl-CoA(4-) + ATP + bicarbonate  (intracellular)
   Genes: RER_45670 or RER_58860 or RER_18310 or RER_21210

Genes: RER_45670, RER_58860, RER_18310, RER_21210

Subsystem: Aflatoxin biosynthesis